Sulfur metabolism in Christensenella minuta
Subsystem of 626937.0 (lanl/friendlyNets), a genome-scale metabolic model of Christensenella minuta. It holds 4 reactions and 1 gene.
The model file names no subsystems; reactions are grouped by the subsystem or pathway that their identifiers have in BiGG, VMH, KEGG or MetaCyc, so a group may be only a fragment of its pathway.

- 3-phosphoadenylylsulfate + trdrd -> Adenosine 3-5-bisphosphate + H+ + Sulfite + trdox in the cytosol. adenosine 3',5'-bisphosphate,sulfite:oxidized-thioredoxin oxidoreductase (3'-phosphoadenosine-5'-phosphosulfate -forming) (EC 1.8.4.8), encoded by trxA [WP_066520167.1].
- H2O + O2 + Sulfite -> H2O2 + Sulfate + H+ in the cytosol. Sulfite:oxygen oxidoreductase (EC 1.8.3.1), no gene assigned.
- 3 H2O + 3 NADP + H2S -> 3 NADPH + 3 H+ + Sulfite in the cytosol. hydrogen-sulfide:NADP+ oxidoreductase (EC 1.8.1.2, 1.8.2.2), no gene assigned.
- 5 H2O + 8 Cytochrome c3+ + H2S2O3 -> 2 Sulfate + 11 H+ + 8 Cytochrome c2+ in the cytosol. rxn40040_c0, no gene assigned.